One subsystem of ec042 (PaulineGHG/aucomana), a genome-scale metabolic model of an organism or community that the file does not name: 5 reactions and 10 genes.

1. methylmalonyl-CoA mutase
   (R)-methylmalonyl-CoA <-> succinyl-CoA  (cytosol)
   Genes: EC042_3126

2. 3-hydroxypropionate dehydrogenase (NADP+)
   3-oxopropanoate + NADPH + H+ -> 3-hydroxypropanoate + NADP+  (cytosol)
   Genes: EC042_1083

3. carbonic anhydrase 2
   hydrogencarbonate + H+ <-> CO2 + H2O  (cytosol)
   Genes: (EC042_0125) or (EC042_0376) or (EC042_0037) or (EC042_1263)

4. biotin carboxylase (acetyl-CoA carboxylase subunit A)
   a [biotin carboxyl-carrier-protein dimer]-N6-biotinyl-L-lysine + hydrogencarbonate + ATP -> phosphate + a [carboxyl-carrier protein dimer]-N6-carboxybiotinyl-L-lysine + ADP + H+  (cytosol)
   Genes: EC042_3539

5. acetyl-coenzyme A carboxylase carboxyl transferase subunit alpha
   acetyl-CoA + a [carboxyl-carrier protein dimer]-N6-carboxybiotinyl-L-lysine -> malonyl-CoA + a [biotin carboxyl-carrier-protein dimer]-N6-biotinyl-L-lysine  (cytosol)
   Genes: (EC042_3539) or (EC042_2557) or (EC042_0183) or (EC042_2560)

Genes: EC042_3539, EC042_3126, EC042_1083, EC042_2557, EC042_0183, EC042_2560, EC042_0125, EC042_0376, EC042_0037, EC042_1263

Subsystem: 3-hydroxypropanoate cycle